O-Antigen nucleotide sugar biosynthesis - Escherichia coli K-12 DH10B
KEGG pathway ecd00541
Organism: Escherichia coli K-12 DH10B (Prokaryotes > Bacteria > Enterobacteria > Escherichia)
Projected from a reference pathway through KEGG orthologs, so not all of it need apply to this organism.
Class: Metabolism > Glycan biosynthesis and metabolism

Und-P-alpha-L-Ara4N biosynthesis, UDP-Glc => UDP-L-Ara4FN => Und-P-alpha-L-Ara4N (module M00761, complete in this genome):
Step 1: UDP-glucose => UDP-glucuronate. UDP-glucose + H2O + 2 NAD+ <=> UDP-glucuronate + 2 NADH + 2 H+ (R00286, EC 1.1.1.22). Catalysed by UDPglucose 6-dehydrogenase: ugd (ECDH10B_2176).
Step 2: UDP-glucuronate => UDP-L-Ara4O. UDP-glucuronate + NAD+ <=> UDP-L-Ara4O + CO2 + NADH + H+ (R07658, EC 1.1.1.305). Catalysed by UDP-4-amino-4-deoxy-L-arabinose formyltransferase / UDP-glucuronic acid dehydrogenase (UDP-4-keto-hexauronic acid decarboxylating): arnA (ECDH10B_2415).
Step 3: UDP-L-Ara4O => UDP-L-Ara4N. UDP-L-Ara4O + L-Glutamate <=> UDP-L-Ara4N + 2-Oxoglutarate (R07659, EC 2.6.1.87). Catalysed by UDP-4-amino-4-deoxy-L-arabinose-oxoglutarate aminotransferase: arnB (ECDH10B_2413).
Step 4: UDP-L-Ara4N => UDP-L-Ara4FN. 10-Formyltetrahydrofolate + UDP-L-Ara4N <=> Tetrahydrofolate + UDP-L-Ara4FN (R07660, EC 2.1.2.13). Catalysed by UDP-4-amino-4-deoxy-L-arabinose formyltransferase / UDP-glucuronic acid dehydrogenase (UDP-4-keto-hexauronic acid decarboxylating): arnA.
Step 5: UDP-L-Ara4FN => Undecaprenyl phosphate alpha-L-Ara4FN. UDP-L-Ara4FN + di-trans,poly-cis-Undecaprenyl phosphate <=> Undecaprenyl phosphate alpha-L-Ara4FN + UDP (R07661, EC 2.4.2.53). Catalysed by undecaprenyl-phosphate 4-deoxy-4-formamido-L-arabinose transferase: arnC (ECDH10B_2414).
Step 6: Undecaprenyl phosphate alpha-L-Ara4FN => Undecaprenyl phosphate alpha-L-Ara4N. Undecaprenyl phosphate alpha-L-Ara4FN + H2O <=> Undecaprenyl phosphate alpha-L-Ara4N + Formate (R07662, EC 3.5.1.-). Catalysed by undecaprenyl phosphate-alpha-L-ara4FN deformylase: yfbH (ECDH10B_2416).

ADP-LDmanHep biosynthesis, sedoheptulose-7P => ADP-LDmanHep (module M00064, complete in this genome):
Step 1: Sedoheptulose 7-phosphate <=> D-glycero-beta-D-manno-Heptose 7-phosphate (R05645, EC 5.3.1.28). Catalysed by D-sedoheptulose 7-phosphate isomerase: lpcA (ECDH10B_0204).
Step 2: D-glycero-beta-D-manno-Heptose 7-phosphate => D-glycero-beta-D-manno-Heptose 1,7-bisphosphate. ATP + D-glycero-beta-D-manno-Heptose 7-phosphate <=> ADP + D-glycero-beta-D-manno-Heptose 1,7-bisphosphate (R05646, EC 2.7.1.167). Catalysed by D-beta-D-heptose 7-phosphate kinase / D-beta-D-heptose 1-phosphate adenosyltransferase: rfaE (ECDH10B_3227).
Step 3: D-glycero-beta-D-manno-Heptose 1,7-bisphosphate => D-glycero-beta-D-manno-Heptose 1-phosphate. D-glycero-beta-D-manno-Heptose 1,7-bisphosphate + H2O <=> D-glycero-beta-D-manno-Heptose 1-phosphate + Orthophosphate (R05647, EC 3.1.3.82). Catalysed by D-glycero-D-manno-heptose 1,7-bisphosphate phosphatase: gmhB (ECDH10B_0181).
Step 4: D-glycero-beta-D-manno-Heptose 1-phosphate => ADP-D-glycero-beta-D-manno-heptose. ATP + D-glycero-beta-D-manno-Heptose 1-phosphate <=> Diphosphate + ADP-D-glycero-beta-D-manno-heptose (R05644, EC 2.7.7.70). Catalysed by D-beta-D-heptose 7-phosphate kinase / D-beta-D-heptose 1-phosphate adenosyltransferase: rfaE.
Step 5: ADP-D-glycero-beta-D-manno-heptose <=> ADP-L-glycero-beta-D-manno-heptose (R05176, EC 5.1.3.20). Catalysed by ADP-L-glycero-D-manno-heptose 6-epimerase: rfaD (ECDH10B_3801).

CMP-KDO biosynthesis, ribulose-5P => CMP-KDO (module M00063, complete in this genome):
Step 1: D-Ribulose 5-phosphate <=> D-Arabinose 5-phosphate. D-Arabinose 5-phosphate <=> D-Ribulose 5-phosphate (R01530, EC 5.3.1.13). Catalysed by arabinose-5-phosphate isomerase: kdsD (ECDH10B_3371).
Step 2: D-Arabinose 5-phosphate => 3-Deoxy-D-manno-octulosonate 8-phosphate. 3-Deoxy-D-manno-octulosonate 8-phosphate + Orthophosphate <=> Phosphoenolpyruvate + D-Arabinose 5-phosphate + H2O (R03254, EC 2.5.1.55). Catalysed by 2-dehydro-3-deoxyphosphooctonate aldolase (KDO 8-P synthase): kdsA (ECDH10B_1268).
Step 3: 3-Deoxy-D-manno-octulosonate 8-phosphate => 3-Deoxy-D-manno-octulosonate. 3-Deoxy-D-manno-octulosonate 8-phosphate + H2O <=> 3-Deoxy-D-manno-octulosonate + Orthophosphate (R03350, EC 3.1.3.45). Catalysed by 3-deoxy-D-manno-octulosonate 8-phosphate phosphatase (KDO 8-P phosphatase): kdsC (ECDH10B_3372).
Step 4: 3-Deoxy-D-manno-octulosonate => CMP-3-deoxy-D-manno-octulosonate. CTP + 3-Deoxy-D-manno-octulosonate <=> Diphosphate + CMP-3-deoxy-D-manno-octulosonate (R03351, EC 2.7.7.38). Catalysed by 3-deoxy-manno-octulosonate cytidylyltransferase (CMP-KDO synthetase): kdsB (ECDH10B_0988).

dTDP-L-Rha biosynthesis, Glc-1P => dTDP-L-Rha (module M00793, complete in this genome):
Step 1: D-Glucose 1-phosphate => dTDP-glucose. dTTP + D-Glucose 1-phosphate <=> Diphosphate + dTDP-glucose (R02328, EC 2.7.7.24). Catalysed by glucose-1-phosphate thymidylyltransferase: rfbA (ECDH10B_2189), rffH (ECDH10B_3978).
Step 2: dTDP-glucose => dTDP-4-oxo-6-deoxy-D-glucose. dTDP-glucose <=> dTDP-4-oxo-6-deoxy-D-glucose + H2O (R06513, EC 4.2.1.46). Catalysed by dTDP-glucose 4,6-dehydratase: rfbB (ECDH10B_2191), rffG (ECDH10B_3977).
Step 3: dTDP-4-oxo-6-deoxy-D-glucose <=> dTDP-4-dehydro-beta-L-rhamnose (R06514, EC 5.1.3.13). Catalysed by dTDP-4-dehydrorhamnose 3,5-epimerase: rfbC (ECDH10B_2188).
Step 4: dTDP-4-dehydro-beta-L-rhamnose => dTDP-L-rhamnose. dTDP-L-rhamnose + NADP+ <=> dTDP-4-dehydro-beta-L-rhamnose + NADPH + H+ (R02777, EC 1.1.1.133). Catalysed by dTDP-4-dehydrorhamnose reductase: rfbD (ECDH10B_2190).

dTDP-D-Fuc4NAc biosynthesis, Glc-1P => dTDP-D-Fuc4NAc (module M01025, complete in this genome):
Step 1: D-Glucose 1-phosphate => dTDP-glucose. Reaction R02328 (rfbA, rffH), as in step 1 of module M00793.
Step 2: dTDP-glucose => dTDP-4-oxo-6-deoxy-D-glucose. Reaction R06513 (rfbB, rffG), as in step 2 of module M00793.
Step 3: dTDP-4-oxo-6-deoxy-D-glucose => dTDP-4-amino-4,6-dideoxy-D-galactose. dTDP-4-amino-4,6-dideoxy-D-galactose + 2-Oxoglutarate <=> dTDP-4-oxo-6-deoxy-D-glucose + L-Glutamate (R04438, EC 2.6.1.59). Catalysed by dTDP-4-amino-4,6-dideoxygalactose transaminase: rffA (ECDH10B_3980).
Step 4: dTDP-4-amino-4,6-dideoxy-D-galactose => dTDP-4-acetamido-4,6-dideoxy-alpha-D-galactose. Acetyl-CoA + dTDP-4-amino-4,6-dideoxy-D-galactose <=> CoA + dTDP-4-acetamido-4,6-dideoxy-alpha-D-galactose (R10142, EC 2.3.1.210). Catalysed by dTDP-4-amino-4,6-dideoxy-D-galactose acyltransferase: rffC (ECDH10B_3979).

GDP-L-Fuc biosynthesis, GDP-Man => GDP-L-Fuc (module M01016, complete in this genome):
Step 1: GDP-mannose => GDP-4-dehydro-6-deoxy-D-mannose. GDP-mannose <=> GDP-4-dehydro-6-deoxy-D-mannose + H2O (R00888, EC 4.2.1.47). Catalysed by GDPmannose 4,6-dehydratase: gmd (ECDH10B_2203).
Step 2: GDP-4-dehydro-6-deoxy-D-mannose => GDP-L-fucose. GDP-L-fucose + NADP+ <=> GDP-4-dehydro-6-deoxy-D-mannose + NADPH + H+ (R05692, EC 1.1.1.271). Catalysed by GDP-L-fucose synthase: fcl (ECDH10B_2202).

UDP-ManNAcA biosynthesis, UDP-GlcNAc => UDP-ManNAcA (module M01014, complete in this genome):
Step 1: UDP-N-acetyl-alpha-D-glucosamine <=> UDP-N-acetyl-D-mannosamine (R00420, EC 5.1.3.14). Catalysed by UDP-N-acetylglucosamine 2-epimerase (non-hydrolysing): rffE (ECDH10B_3975).
Step 2: UDP-N-acetyl-D-mannosamine => UDP-N-acetyl-D-mannosaminouronate. UDP-N-acetyl-D-mannosamine + 2 NAD+ + H2O <=> UDP-N-acetyl-D-mannosaminouronate + 2 NADH + 2 H+ (R03317, EC 1.1.1.336). Catalysed by UDP-N-acetyl-D-mannosaminuronic acid dehydrogenase: rffD (ECDH10B_3976).

GDP-DDmanHep biosynthesis, sedoheptulose-7P => GDP-DDmanHep (module M01028, partly present):
Step 1: Sedoheptulose 7-phosphate <=> D-glycero-alpha-D-manno-Heptose 7-phosphate (R09769, EC 5.3.1.28). Catalysed by D-sedoheptulose 7-phosphate isomerase: lpcA.
Step 2: D-glycero-alpha-D-manno-Heptose 7-phosphate => D-glycero-alpha-D-manno-Heptose 1,7-bisphosphate. Reaction R09770. No gene is listed for this step.
Step 3: D-glycero-alpha-D-manno-Heptose 1,7-bisphosphate => D-glycero-alpha-D-manno-Heptose 1-phosphate. D-glycero-alpha-D-manno-Heptose 1,7-bisphosphate + H2O <=> D-glycero-alpha-D-manno-Heptose 1-phosphate + Orthophosphate (R09771, EC 3.1.3.83). Catalysed by D-glycero-D-manno-heptose 1,7-bisphosphate phosphatase: gmhB.
Step 4: D-glycero-alpha-D-manno-Heptose 1-phosphate => GDP-D-glycero-alpha-D-manno-heptose. Reaction R09772. No gene is listed for this step.

Further reactions:
* N-Acetyl-D-mannosamine => N-Acetyl-D-mannosamine 6-phosphate. ATP + N-Acetyl-D-mannosamine <=> ADP + N-Acetyl-D-mannosamine 6-phosphate (R02705, EC 2.7.1.60). Catalysed by N-acylmannosamine kinase: nanK (ECDH10B_3399).
* D-Mannose 1-phosphate <=> GDP-mannose. GTP + D-Mannose 1-phosphate <=> Diphosphate + GDP-mannose (R00885, EC 2.7.7.13). Catalysed by mannose-1-phosphate guanylyltransferase: cpsB (ECDH10B_2199).
* N-Acetylneuraminate => N-Acetyl-D-mannosamine. N-Acetylneuraminate <=> N-Acetyl-D-mannosamine + Pyruvate (R01811, EC 4.1.3.3). Catalysed by N-acetylneuraminate lyase: nanA (ECDH10B_3402).
* D-Glucose 1-phosphate <=> UDP-glucose. UTP + D-Glucose 1-phosphate <=> Diphosphate + UDP-glucose (R00289, EC 2.7.7.9). Catalysed by UTP--glucose-1-phosphate uridylyltransferase: galU (ECDH10B_1296), galF (ECDH10B_2192).
* N-Acetyl-alpha-D-glucosamine 1-phosphate => UDP-N-acetyl-alpha-D-glucosamine. UTP + N-Acetyl-alpha-D-glucosamine 1-phosphate <=> Diphosphate + UDP-N-acetyl-alpha-D-glucosamine (R00416, EC 2.7.7.23). Catalysed by bifunctional UDP-N-acetylglucosamine pyrophosphorylase / glucosamine-1-phosphate N-acetyltransferase: glmU (ECDH10B_3917).

Modules complete in this genome:
* CMP-KDO biosynthesis, ribulose-5P => CMP-KDO (M00063)
* ADP-LDmanHep biosynthesis, sedoheptulose-7P => ADP-LDmanHep (M00064)
* Und-P-alpha-L-Ara4N biosynthesis, UDP-Glc => UDP-L-Ara4FN => Und-P-alpha-L-Ara4N (M00761)
* dTDP-L-Rha biosynthesis, Glc-1P => dTDP-L-Rha (M00793)
* GDP-L-Fuc biosynthesis, GDP-Man => GDP-L-Fuc (M01016)
* UDP-ManNAcA biosynthesis, UDP-GlcNAc => UDP-ManNAcA (M01014)
* dTDP-D-Fuc4NAc biosynthesis, Glc-1P => dTDP-D-Fuc4NAc (M01025)
